Caprolactam degradation - Pantoea ananatis LMG 5342
KEGG pathway plf00930
Organism: Pantoea ananatis LMG 5342 (Prokaryotes > Bacteria > Enterobacteria > Pantoea)
Projected from a reference pathway through KEGG orthologs, so not all of it need apply to this organism.
Class: Metabolism > Xenobiotics biodegradation and metabolism

Reactions
* epsilon-Caprolactone => 6-Hydroxyhexanoic acid. epsilon-Caprolactone + H2O <=> 6-Hydroxyhexanoic acid (R03751, EC 3.1.1.17). Catalysed by gluconolactonase: PANA5342_1092, gnl (PANA5342_4048).
* 5-Carboxy-2-pentenoyl-CoA => (3S)-3-Hydroxyadipyl-CoA. 5-Carboxy-2-pentenoyl-CoA + H2O <=> (3S)-3-Hydroxyadipyl-CoA (R06942, EC 4.2.1.17). Catalysed by 3-hydroxyacyl-CoA dehydrogenase / enoyl-CoA hydratase / 3-hydroxybutyryl-CoA epimerase: fadJ (PANA5342_1361); 3-hydroxyacyl-CoA dehydrogenase / enoyl-CoA hydratase / 3-hydroxybutyryl-CoA epimerase / enoyl-CoA isomerase: fadB (PANA5342_4226).
* (3S)-3-Hydroxyadipyl-CoA => 3-Oxoadipyl-CoA. (3S)-3-Hydroxyadipyl-CoA + NAD+ <=> 3-Oxoadipyl-CoA + NADH + H+ (R06941, EC 1.1.1.35). Catalysed by 3-hydroxyacyl-CoA dehydrogenase / enoyl-CoA hydratase / 3-hydroxybutyryl-CoA epimerase: fadJ; 3-hydroxyacyl-CoA dehydrogenase / enoyl-CoA hydratase / 3-hydroxybutyryl-CoA epimerase / enoyl-CoA isomerase: fadB.
* Cyclohexyl isocyanide => N-Cyclohexylformamide. N-Cyclohexylformamide <=> Cyclohexyl isocyanide + H2O (R05771, EC 4.2.1.103). Catalysed by cyclohexyl-isocyanide hydratase: PANA5342_2643.
